Cardiolipin Biosynthesis CL(a-13:0/a-13:0/i-22:0/i-15:0)[rac] (SMP0356456)

Organism: Homo sapiens
Category: Metabolite Pathway / Metabolic

Description
Cardiolipin (CL) is an important component of the inner mitochondrial membrane where it constitutes about 20% of the total lipid composition. It is essential for the optimal function of numerous enzymes that are involved in mitochondrial energy metabolism (Wikipedia). Cardiolipin biosynthesis occurs mainly in the mitochondria, but there also exists an alternative synthesis route for CDP-diacylglycerol that takes place in the endoplasmic reticulum. This second route may supplement this pathway. All membrane-localized enzymes are coloured dark green in the image. First, dihydroxyacetone phosphate (or glycerone phosphate) from glycolysis is used by the cytosolic enzyme glycerol-3-phosphate dehydrogenase [NAD(+)] to synthesize sn-glycerol 3-phosphate. Second, the mitochondrial outer membrane enzyme glycerol-3-phosphate acyltransferase esterifies an acyl-group to the sn-1 position of sn-glycerol 3-phosphate to form 1-acyl-sn-glycerol 3-phosphate (lysophosphatidic acid or LPA). Third, the enzyme 1-acyl-sn-glycerol-3-phosphate acyltransferase converts LPA into phosphatidic acid (PA or 1,2-diacyl-sn-glycerol 3-phosphate) by esterifying an acyl-group to the sn-2 position of the glycerol backbone. PA is then transferred to the inner mitochondrial membrane to continue cardiolipin synthesis. Fourth, magnesium-dependent phosphatidate cytidylyltransferase catalyzes the conversion of PA into CDP-diacylglycerol. Fifth, CDP-diacylglycerol--glycerol-3-phosphate 3-phosphatidyltransferase synthesizes phosphatidylglycerophosphate (PGP). Sixth, phosphatidylglycerophosphatase and protein-tyrosine phosphatase dephosphorylates PGP to form phosphatidylglycerol (PG). Last, cardiolipin synthase catalyzes the synthesis of cardiolipin by transferring a phosphatidyl group from a second CDP-diacylglycerol to PG. It requires a divalent metal cation cofactor.

Reactions among these elements
1. Dihydroxyacetone phosphate + NADH => Glycerol 3-phosphate + NAD; catalyst: Glycerol-3-phosphate dehydrogenase [NAD(+)], cytoplasmic (GPD1)
2. Anteisotridecanoyl-CoA + Glycerol 3-phosphate => Coenzyme A + LysoPA(a-13:0/0:0); catalyst: Glycerol-3-phosphate acyltransferase (GPAM)
3. LysoPA(a-13:0/0:0) + Anteisotridecanoyl-CoA => PA(a-13:0/a-13:0) + Coenzyme A; catalyst: 1-Acyl-sn-glycerol-3-phosphate acyltransferase epsilon (AGPAT5)
4. Cytidine triphosphate + PA(a-13:0/a-13:0) => Pyrophosphate + CDP-DG(a-13:0/a-13:0); catalyst: Phosphatidate cytidylyltransferase 2 (CDS2)
5. CDP-DG(a-13:0/a-13:0) + Glycerol 3-phosphate => PGP(a-13:0/a-13:0) + Cytidine monophosphate; catalyst: CDP-diacylglycerol--glycerol-3-phosphate 3-phosphatidyltransferase, mitochondrial (PGS1)

Proteins
Glycerol-3-phosphate dehydrogenase [NAD(+)], cytoplasmic (GPD1, P21695); 1-Acyl-sn-glycerol-3-phosphate acyltransferase epsilon (AGPAT5, Q9NUQ2); Phosphatidate cytidylyltransferase 2 (CDS2, O95674); CDP-diacylglycerol--glycerol-3-phosphate 3-phosphatidyltransferase, mitochondrial (PGS1, Q32NB8); Phosphatidylglycerophosphatase and protein-tyrosine phosphatase 1 (PTPMT1, Q8WUK0); Cardiolipin synthase (CRLS1, Q9UJA2); Glycerol-3-phosphate acyltransferase

Genes in the diagram
GPAM

Metabolites
Anteisotridecanoyl-CoA; CDP-DG(a-13:0/a-13:0); CDP-DG(i-22:0/i-15:0); Coenzyme A; Cytidine monophosphate; Cytidine triphosphate; Dihydroxyacetone phosphate; Glycerol 3-phosphate; Hydrogen Ion; LysoPA(a-13:0/0:0); NAD; NADH; PA(a-13:0/a-13:0); PG(16:0/16:0); PGP(a-13:0/a-13:0); Phosphate; Pyrophosphate; Water

References
PMID 16678169, PMID 21173190, PMID 22409430, PMID 16460752, PMID 24549054, PMID 7772607, PMID 14702039, PMID 17974005